Pathway: Pyruvate metabolism - Taylorella equigenitalis MCE9
KEGG pathway teq00620
Organism: Taylorella equigenitalis MCE9 (Prokaryotes > Bacteria > Betaproteobacteria > Taylorella)
Derived from the reference map by orthology, which does not show that the pathway is active here.
Only part of this genome's gene assignments is listed here.
Class: Metabolism > Carbohydrate metabolism

Pyruvate oxidation, pyruvate => acetyl-CoA (module M00307, complete in this genome)
Step 1: Pyruvate + Thiamin diphosphate => 2-(alpha-Hydroxyethyl)thiamine diphosphate. Pyruvate + Thiamin diphosphate <=> 2-(alpha-Hydroxyethyl)thiamine diphosphate + CO2 (R00014, EC 1.2.4.1). Catalysed by pyruvate dehydrogenase E1 component: TEQUI_1387.
Step 2: 2-(alpha-Hydroxyethyl)thiamine diphosphate + Enzyme N6-(lipoyl)lysine <=> [Dihydrolipoyllysine-residue acetyltransferase] S-acetyldihydrolipoyllysine + Thiamin diphosphate (R03270, EC 1.2.4.1). Catalysed by pyruvate dehydrogenase E1 component: TEQUI_1387.
Step 3: [Dihydrolipoyllysine-residue acetyltransferase] S-acetyldihydrolipoyllysine <=> Acetyl-CoA + Enzyme N6-(dihydrolipoyl)lysine. Acetyl-CoA + Enzyme N6-(dihydrolipoyl)lysine <=> CoA + [Dihydrolipoyllysine-residue acetyltransferase] S-acetyldihydrolipoyllysine (R02569, EC 2.3.1.12). Catalysed by pyruvate dehydrogenase E2 component (dihydrolipoyllysine-residue acetyltransferase): TEQUI_1388.
* Alternative to steps 1-3: Pyruvate => Acetyl-CoA. Pyruvate + CoA + NAD+ <=> Acetyl-CoA + CO2 + NADH + H+ (R00209, EC 1.2.1.104). Catalysed by pyruvate dehydrogenase E1 component: TEQUI_1387; dihydrolipoyl dehydrogenase: TEQUI_1311, TEQUI_1389; pyruvate dehydrogenase E2 component (dihydrolipoyllysine-residue acetyltransferase): TEQUI_1388.
Step 4: Enzyme N6-(dihydrolipoyl)lysine <=> Enzyme N6-(lipoyl)lysine. Enzyme N6-(dihydrolipoyl)lysine + NAD+ <=> Enzyme N6-(lipoyl)lysine + NADH + H+ (R07618, EC 1.8.1.4). Catalysed by dihydrolipoyl dehydrogenase: TEQUI_1311, TEQUI_1389.

Further reactions
* (S)-Malate <=> Pyruvate + CO2. (S)-Malate + NADP+ <=> Pyruvate + CO2 + NADPH + H+ (R00216, EC 1.1.1.40). Catalysed by malate dehydrogenase (oxaloacetate-decarboxylating)(NADP+): TEQUI_1308.
* Oxaloacetate <=> (S)-Malate. (S)-Malate + NAD+ <=> Oxaloacetate + NADH + H+ (R00342, EC 1.1.1.37). Catalysed by malate dehydrogenase: TEQUI_1590.
* Pyruvate <=> Phosphoenolpyruvate. ATP + Pyruvate + H2O <=> AMP + Phosphoenolpyruvate + Orthophosphate (R00199, EC 2.7.9.2). Catalysed by pyruvate, water dikinase: TEQUI_1418.
* Acetate <=> Acetyl adenylate. ATP + Acetate <=> Diphosphate + Acetyl adenylate (R00316, EC 6.2.1.1). Catalysed by acetyl-CoA synthetase: TEQUI_1181.
* Acetyl adenylate <=> Acetyl-CoA. Acetyl adenylate + CoA <=> AMP + Acetyl-CoA (R00236, EC 6.2.1.1). Catalysed by acetyl-CoA synthetase: TEQUI_1181.
* Acetate <=> Acetyl-CoA. Succinyl-CoA + Acetate <=> Acetyl-CoA + Succinate (R10343, EC 2.8.3.18). Catalysed by succinyl-CoA:acetate CoA-transferase: TEQUI_0450.
* Acetyl-CoA => Malonyl-CoA. ATP + Acetyl-CoA + HCO3- <=> ADP + Orthophosphate + Malonyl-CoA (R00742, EC 6.4.1.2). Catalysed by acetyl-CoA carboxylase, biotin carboxylase subunit: TEQUI_0408; acetyl-CoA carboxylase carboxyl transferase subunit alpha: TEQUI_1199; acetyl-CoA carboxylase carboxyl transferase subunit beta: TEQUI_1087.
* Acetyl-CoA => alpha-Isopropylmalate. alpha-Isopropylmalate + CoA <=> Acetyl-CoA + 3-Methyl-2-oxobutanoic acid + H2O (R01213, EC 2.3.3.13). Catalysed by 2-isopropylmalate synthase: TEQUI_0651.
* (S)-Malate <=> Fumarate. (S)-Malate <=> Fumarate + H2O (R01082, EC 4.2.1.2). Catalysed by fumarate hydratase, class I: TEQUI_1028.
* Acetaldehyde <=> Acetate. Acetaldehyde + NAD+ + H2O <=> Acetate + NADH + H+ (R00710, EC 1.2.1.3). Catalysed by alcohol / (R,R)-butanediol / aldehyde dehydrogenase: TEQUI_0896.
* Ethanol <=> Acetaldehyde. Ethanol + NAD+ <=> Acetaldehyde + NADH + H+ (R00754, EC 1.1.1.1). Catalysed by alcohol / (R,R)-butanediol / aldehyde dehydrogenase: TEQUI_0896.
* (R)-S-Lactoylglutathione => (R)-Lactate. (R)-S-Lactoylglutathione + H2O <=> Glutathione + (R)-Lactate (R01736, EC 3.1.2.6). Catalysed by hydroxyacylglutathione hydrolase: TEQUI_0384.

Other genes on the map
* TEQUI_1269: L-lactate dehydrogenase [K29125; EC 1.1.5.15]

Modules complete in this genome
* Pyruvate oxidation, pyruvate => acetyl-CoA (M00307)
